One subsystem of Haemophilus_influenzae_Rd_KW20_SEED_model (yw595/SEED), a genome-scale metabolic model of Haemophilus influenzae Rd KW20: 3 reactions and 3 genes.

1. alpha-D-Glucose 1-epimerase, EC 5.1.3.3
   D-Glucose <-> beta-D-Glucose  (cytosol)
   Genes: peg.786

2. ATP:D-galactose 1-phosphotransferase, EC 2.7.1.6
   ATP + Galactose <-> ADP + D-Galactose 1-phosphate  (cytosol)
   Genes: peg.787

3. UTP:alpha-D-hexose-1-phosphate uridylyltransferase, EC 2.7.7.10
   UTP + D-Galactose 1-phosphate <-> PPi + UDP-galactose  (cytosol)
   Genes: peg.788

Genes: peg.786, peg.787, peg.788

Subsystem: Lactose and Galactose Uptake and Utilization